One subsystem of Clostridium ljungdahlii DSM 13528 (matthiaskoenig/cy3sbml), a genome-scale metabolic model of Clostridium ljungdahlii DSM 13528: 3 reactions and 4 genes.

- Chorismate + L-Glutamine → 4-amino-4-deoxychorismate + L-Glutamate in the cytosol. 4-amino-4-deoxychorismate synthase (EC 2.6.1.85), encoded by CLJU_RS17720 and CLJU_RS17715.
- 4-amino-4-deoxychorismate → 4-Aminobenzoate + H+ + Pyruvate in the cytosol. 4-aminobenzoate synthase (EC 4.1.3.38), encoded by CLJU_RS17710.
- ATP + L-Glutamate + 5,6,7,8-Tetrahydrofolate ⇌ ADP + H+ + Phosphate + Tetrahydrofolyl Glu 2 in the cytosol. TetrahydrofolateL glutamate gamma ligase  ADP forming (EC 6.3.2.17), encoded by CLJU_RS17100.

Genes: CLJU_RS17710, CLJU_RS17720, CLJU_RS17715, CLJU_RS17100

Subsystem: Folate biosynthesis